Cardiolipin Biosynthesis CL(11:0/12:0/18:0/19:0) (SMP0607180)

Organism: Rattus norvegicus
Category: Metabolite Pathway / Metabolic
Propagated by homology from SMP0183133

Summary:
Cardiolipin (CL) is an important component of the inner mitochondrial membrane where it constitutes about 20% of the total lipid composition. It is essential for the optimal function of numerous enzymes that are involved in mitochondrial energy metabolism (Wikipedia). Cardiolipin biosynthesis occurs mainly in the mitochondria, but there also exists an alternative synthesis route for CDP-diacylglycerol that takes place in the endoplasmic reticulum. This second route may supplement this pathway. All membrane-localized enzymes are coloured dark green in the image. First, dihydroxyacetone phosphate (or glycerone phosphate) from glycolysis is used by the cytosolic enzyme glycerol-3-phosphate dehydrogenase [NAD(+)] to synthesize sn-glycerol 3-phosphate. Second, the mitochondrial outer membrane enzyme glycerol-3-phosphate acyltransferase esterifies an acyl-group to the sn-1 position of sn-glycerol 3-phosphate to form 1-acyl-sn-glycerol 3-phosphate (lysophosphatidic acid or LPA). Third, the enzyme 1-acyl-sn-glycerol-3-phosphate acyltransferase converts LPA into phosphatidic acid (PA or 1,2-diacyl-sn-glycerol 3-phosphate) by esterifying an acyl-group to the sn-2 position of the glycerol backbone. PA is then transferred to the inner mitochondrial membrane to continue cardiolipin synthesis. Fourth, magnesium-dependent phosphatidate cytidylyltransferase catalyzes the conversion of PA into CDP-diacylglycerol. Fifth, CDP-diacylglycerol--glycerol-3-phosphate 3-phosphatidyltransferase synthesizes phosphatidylglycerophosphate (PGP). Sixth, phosphatidylglycerophosphatase and protein-tyrosine phosphatase dephosphorylates PGP to form phosphatidylglycerol (PG). Last, cardiolipin synthase catalyzes the synthesis of cardiolipin by transferring a phosphatidyl group from a second CDP-diacylglycerol to PG. It requires a divalent metal cation cofactor.

References:
PMID 15057822, PMID 22673903, PMID 15489334, PMID 15632090